Glyoxylate Metabolism in an organism or community that the file does not name
Subsystem of iECP_1309 (pascalaldo/bigg_models_data), a genome-scale metabolic model of an organism or community that the file does not name. It holds 4 reactions and 4 genes.

1. glyoxalate carboligase, EC 4.1.1.47
   H+ + 2 Glyoxylate => CO2 + 2-Hydroxy-3-oxopropanoate  (cytosol)
   Genes: ECP_0568

2. glycerate kinase, EC 2.7.1.31
   ATP + (R)-Glycerate => 3-Phospho-D-glycerate + H+ + ADP  (cytosol)
   Genes: ECP_0574

3. Glycolate dehydrogenase (NAD), EC 1.1.1.26, 1.1.1.29, 1.1.1.79
   Nicotinamide adenine dinucleotide - reduced + H+ + Glyoxylate => Nicotinamide adenine dinucleotide + Glycolate  (cytosol)
   Genes: ECP_3656 or ECP_1025

4. Glycolate dehydrogenase (NADP), EC 1.1.1.79
   H+ + Nicotinamide adenine dinucleotide phosphate - reduced + Glyoxylate => Glycolate + Nicotinamide adenine dinucleotide phosphate  (cytosol)
   Genes: ECP_1025 or ECP_3656

Genes: ECP_0568, ECP_0574, ECP_3656, ECP_1025